# Cysteine and methionine metabolism - Methanothermobacter sp. THM-2
KEGG pathway metj00270
Organism: Methanothermobacter sp. THM-2 (Prokaryotes > Archaea > Methanobacteriota > Methanothermobacter)
The steps and any description are KEGG's general ones. This genome's genes are matched to them by orthology.
Only part of this genome's gene assignments is listed here.
Class: Metabolism > Amino acid metabolism

Cysteine and methionine are sulfur-containing amino acids. Cysteine is synthesized from serine through different pathways in different organism groups. In bacteria and plants, cysteine is converted from serine (via acetylserine) by transfer of hydrogen sulfide. In animals, methionine-derived homocysteine is used as sulfur source and its condensation product with serine (cystathionine) is converted to cysteine. Cysteine is metabolized to pyruvate in multiple routes. Methionine is an essential amino acid, which animals cannot synthesize. In bacteria and plants, methionine is synthesized from aspartate. S-Adenosylmethionine (SAM), synthesized from methionine and ATP, is a methyl group donor in many important transfer reactions including DNA methylation for regulation of gene expression. SAM may also be used to regenerate methionine in the methionine salvage pathway.

## Methionine biosynthesis, aspartate => homoserine => methionine (module M00017, partly present)
Step 1: L-Aspartate => 4-Phospho-L-aspartate. ATP + L-Aspartate <=> ADP + 4-Phospho-L-aspartate (R00480, EC 2.7.2.4). Catalysed by aspartate kinase: FZP68_00615.
Step 2: 4-Phospho-L-aspartate => L-Aspartate 4-semialdehyde. L-Aspartate 4-semialdehyde + Orthophosphate + NADP+ <=> 4-Phospho-L-aspartate + NADPH + H+ (R02291, EC 1.2.1.11). Catalysed by aspartate-semialdehyde dehydrogenase: asd (FZP68_00630).
Step 3: L-Aspartate 4-semialdehyde <=> L-Homoserine. L-Homoserine + NAD+ <=> L-Aspartate 4-semialdehyde + NADH + H+ (R01773, EC 1.1.1.3). Catalysed by homoserine dehydrogenase: FZP68_02835, FZP68_08875. Alternatively: L-Homoserine + NADP+ <=> L-Aspartate 4-semialdehyde + NADPH + H+ (R01775, EC 1.1.1.3). Catalysed by homoserine dehydrogenase: FZP68_02835, FZP68_08875.
Step 4: L-Homoserine <=> O-Succinyl-L-homoserine. Succinyl-CoA + L-Homoserine <=> CoA + O-Succinyl-L-homoserine (R01777, EC 2.3.1.46). Catalysed by homoserine O-acetyltransferase/O-succinyltransferase: FZP68_06665.
Step 5: O-Succinyl-L-homoserine => L-Cystathionine. Reaction R03260.
Step 6: From the product of step 3: L-Homoserine => O-Phospho-L-homoserine. Reaction R01771.
Step 7: O-Phospho-L-homoserine => L-Cystathionine. Reaction R13363.
Step 8: L-Cystathionine => L-Homocysteine. Reaction R01286.
Step 9: L-Homocysteine => L-Methionine. 5-Methyltetrahydropteroyltri-L-glutamate + L-Homocysteine <=> Tetrahydropteroyltri-L-glutamate + L-Methionine (R04405, EC 2.1.1.14). Catalysed by 5-methyltetrahydropteroyltriglutamate--homocysteine methyltransferase: FZP68_00750.

## Further reactions
- L-Methionine => S-Adenosyl-L-methionine. Orthophosphate + Diphosphate + S-Adenosyl-L-methionine <=> ATP + L-Methionine + H2O (R00177, EC 2.5.1.6). Catalysed by S-adenosylmethionine synthetase: FZP68_02125.
- S-Methyl-5-thio-D-ribose 1-phosphate <=> S-Methyl-5-thio-D-ribulose 1-phosphate (R04420, EC 5.3.1.23). Catalysed by methylthioribose-1-phosphate isomerase: mtnA (FZP68_06920).
- 5'-Methylthioadenosine => 5'-S-Methyl-5'-thioinosine. 5'-Methylthioadenosine + H2O <=> 5'-S-Methyl-5'-thioinosine + Ammonia (R09660, EC 3.5.4.31). Catalysed by 5-methylthioadenosine/S-adenosylhomocysteine deaminase: FZP68_01530.
- 5'-S-Methyl-5'-thioinosine => S-Methyl-5-thio-D-ribose 1-phosphate. 5'-S-Methyl-5'-thioinosine + Orthophosphate <=> Hypoxanthine + S-Methyl-5-thio-D-ribose 1-phosphate (R09668, EC 2.4.2.44). Catalysed by 5'-methylthioinosine phosphorylase: mtnP (FZP68_05620).
- L-Aspartate 4-semialdehyde => L-Homocysteine. Hydrogen sulfide + L-Aspartate 4-semialdehyde + 2 Reduced ferredoxin + 2 H+ <=> L-Homocysteine + H2O + 2 Oxidized ferredoxin (R12505, EC 2.8.1.16). Catalysed by L-aspartate semialdehyde sulfurtransferase: FZP68_00355.
- L-Homocysteine => S-Inosyl-L-homocysteine. S-Inosyl-L-homocysteine + H2O <=> Inosine + L-Homocysteine (R12588, EC 3.13.1.9). Catalysed by S-inosyl-L-homocysteine hydrolase: FZP68_05810.
- S-Inosyl-L-homocysteine => S-Adenosyl-L-homocysteine. S-Adenosyl-L-homocysteine + H2O <=> S-Inosyl-L-homocysteine + Ammonia (R00193, EC 3.5.4.28). Catalysed by 5-methylthioadenosine/S-adenosylhomocysteine deaminase: FZP68_01530.
- L-Homoserine => O-Acetyl-L-homoserine. Acetyl-CoA + L-Homoserine <=> CoA + O-Acetyl-L-homoserine (R01776, EC 2.3.1.31). Catalysed by homoserine O-acetyltransferase/O-succinyltransferase: FZP68_06665.
- 2-Oxobutanoate <=> (S)-2-Aminobutanoate. (S)-2-Aminobutanoate + 2-Oxoglutarate <=> 2-Oxobutanoate + L-Glutamate (R10991, EC 2.6.1.42). Catalysed by branched-chain amino acid aminotransferase: ilvE (FZP68_01875).
- 3-Sulfino-L-alanine => 3-Sulfinylpyruvate. 3-Sulfino-L-alanine + 2-Oxoglutarate <=> 3-Sulfinylpyruvate + L-Glutamate (R02619, EC 2.6.1.1). Catalysed by aspartate aminotransferase: FZP68_06055.
- Mercaptopyruvate => Pyruvate. Mercaptopyruvate + Thioredoxin <=> Hydrogen sulfide + Pyruvate + Thioredoxin disulfide (R03105, EC 2.8.1.2). Catalysed by thiosulfate/3-mercaptopyruvate sulfurtransferase: FZP68_05175.
- L-Cysteine <=> Mercaptopyruvate. L-Cysteine + 2-Oxoglutarate <=> Mercaptopyruvate + Glutamate (R00896, EC 2.6.1.1). Catalysed by aspartate aminotransferase: FZP68_06055.
- L-Cysteate <=> 3-Sulfopyruvate. L-Cysteate + 2-Oxoglutarate <=> 3-Sulfopyruvate + L-Glutamate (R02433, EC 2.6.1.1). Catalysed by aspartate aminotransferase: FZP68_06055.
- 3-Phosphonooxypyruvate <=> 3-Phospho-D-glycerate. 3-Phospho-D-glycerate + NAD+ <=> 3-Phosphonooxypyruvate + NADH + H+ (R01513, EC 1.1.1.95). Catalysed by D-3-phosphoglycerate dehydrogenase / 2-oxoglutarate reductase: FZP68_04175.
- (2R)-3-Sulfolactate <=> 3-Sulfopyruvate. (2R)-3-Sulfolactate + NAD+ <=> 3-Sulfopyruvate + NADH + H+ (R07136, EC 1.1.1.37). Catalysed by malate dehydrogenase: FZP68_07900.
